Transport, solvent extrusion in an organism or community that the file does not name
Subsystem of SRR9220570.asm1 (Gibbons-Lab/2021_microbiome_course_data), a genome-scale metabolic model of an organism or community that the file does not name. It holds 3 reactions and 2 genes.
The model file names no subsystems; reactions are grouped by the subsystem or pathway that their identifiers have in BiGG, VMH, KEGG or MetaCyc, so a group may be only a fragment of its pathway.

1. Chloramphenicol extrusion via ABC system
   ATP [cytosol] + Chloramphenicol [cytosol] + H2O [cytosol] -> ADP [cytosol] + Chloramphenicol [extracellular space] + H+ [cytosol] + Phosphate [cytosol]
   Genes: k141_29_496

2. Formaldehyde extrusion  pp
   Formaldehyde [cytosol] + H+ [periplasm] -> Formaldehyde [periplasm] + H+ [cytosol]
   Genes: k141_9_153

3. Phenylethanol extrusiont via ABC system
   ATP [cytosol] + H2O [cytosol] + Phenylethyl alcohol [cytosol] -> ADP [cytosol] + H+ [cytosol] + Phenylethyl alcohol [extracellular space] + Phosphate [cytosol]
   Genes: k141_29_496

Genes: k141_29_496, k141_9_153